One subsystem of blankName (saracardoso/Metabolic_Models), a genome-scale metabolic model of Homo sapiens: 12 reactions and 6 genes.

1. MAR02281, EC 1.14.19.1
   H+ + myristoyl-CoA + NADPH + O2 => (9E)-tetradecenoyl-CoA + 2 H2O + NADP+  (cytosol)
   Genes: SCD or SCD5

2. MAR02282, EC 1.14.19.1
   H+ + myristoyl-CoA + NADPH + O2 => (7Z)-tetradecenoyl-CoA + 2 H2O + NADP+  (cytosol)
   Genes: SCD or SCD5

3. MAR02284, EC 1.14.19.1
   H+ + myristoyl-CoA + NADPH + O2 => 5-tetradecenoyl-CoA + 2 H2O + NADP+  (cytosol)
   Genes: SCD or SCD5

4. MAR02286, EC 1.14.19.1
   H+ + NADPH + O2 + palmitoyl-CoA => 2 H2O + NADP+ + palmitoleoyl-CoA  (cytosol)
   Genes: SCD or SCD5

5. MAR02287, EC 1.14.19.1
   H+ + NADPH + O2 + palmitoyl-CoA => 7-hexadecenoyl-CoA + 2 H2O + NADP+  (cytosol)
   Genes: SCD or SCD5

6. MAR02292, EC 1.14.19.1
   H+ + NADPH + O2 + stearoyl-CoA => (13Z)-octadecenoyl-CoA + 2 H2O + NADP+  (cytosol)
   Genes: SCD or SCD5

7. MAR02293, EC 1.14.19.1
   H+ + NADPH + O2 + stearoyl-CoA => cis-vaccenoyl-CoA + 2 H2O + NADP+  (cytosol)
   Genes: SCD or SCD5

8. MAR02294, EC 1.14.19.1
   H+ + NADPH + O2 + stearoyl-CoA => 2 H2O + NADP+ + oleoyl-CoA  (cytosol)
   Genes: SCD or SCD5 or FADS6 Closed in the default model.

9. MAR02359, EC 1.14.19.-
   H+ + NADPH + O2 + oleoyl-CoA => (6Z,9Z)-octadecadienoyl-CoA + 2 H2O + NADP+  (cytosol)
   Genes: FADS2 or FADS1 or FADS3

10. MAR02295, EC 1.14.19.1
   H+ + NADPH + O2 + stearoyl-CoA => (9E)-octadecenoyl-CoA + 2 H2O + NADP+  (cytosol)
   Genes: SCD or SCD5

11. MAR02296, EC 1.14.19.1
   H+ + NADPH + O2 + stearoyl-CoA => (7Z)-octadecenoyl-CoA + 2 H2O + NADP+  (cytosol)
   Genes: SCD or SCD5

12. MAR02365, EC 1.14.19.-
   (8Z,11Z)-eicosadienoyl-CoA + H+ + NADPH + O2 => (5Z,8Z,11Z)-eicosatrienoyl-CoA + 2 H2O + NADP+  (cytosol)
   Genes: FADS2 or FADS1 or FADS3 Closed in the default model.

Genes: SCD, SCD5, FADS6, FADS2, FADS1, FADS3

Subsystem: Fatty acid desaturation (even-chain)